Carbohydrate Metabolism in an organism or community that the file does not name
Subsystem of SRR9220057.asm1 (Gibbons-Lab/2021_microbiome_course_data), a genome-scale metabolic model of an organism or community that the file does not name. It holds 10 reactions and 9 genes.
The model file names no subsystems; reactions are grouped by the subsystem or pathway that their identifiers have in BiGG, VMH, KEGG or MetaCyc, so a group may be only a fragment of its pathway.

1. 6-phospho-beta-galactosidase (6PGALSZ_1)
   H2O + Lactose-6-phosphate ⇌ D-Galactose 6-phosphate + Beta-D-Glucose  (cytosol)
   Genes: k141_710_56

2. ATP D-glucose 6-phosphotransferase (GLCBPP)
   ATP + Beta-D-Glucose → ADP + Beta D glucose 6 phosphate + H+  (cytosol)
   Genes: k141_1846_2

3. Arbutin 6-phosphate glucohydrolase (AB6PGH_1)
   Arbutin 6-phosphate + H2O → Beta D glucose 6 phosphate + Hydroquinone  (cytosol)
   Genes: k141_858_24

4. Acetate CoA ligase AMP-forming (ACOAM)
   Acetate + ATP → Acetyl adenylate + Diphosphate  (cytosol)
   Genes: k141_376_112

5. Acetyl adenylate CoA ligase AMP-forming (AACLAM)
   Acetyl adenylate + Coenzyme A ⇌ Acetyl-CoA + AMP  (cytosol)
   Genes: k141_376_112

6. Hexokinase (D-glucose:ATP) (HEX1_1)
   ATP + D-Glucose → ADP + D-Glucose 6-phosphate + H+  (cytosol)
   Genes: k141_1846_2

7. Hexokinase (D-fructose:ATP) (HEX7_1)
   ATP + D-Fructose → ADP + D-Fructose 6-phosphate + H+  (cytosol)
   Genes: k141_2629_28

8. NAD synthase (nh3) (NADS1_1)
   ATP + Deamino-NAD+ + Ammonium → AMP + Nicotinamide adenine dinucleotide + Diphosphate + H+  (cytosol)
   Genes: k141_376_48

9. Ribokinase reversible (RBK2)
   ATP + D-Ribose → ADP + Alpha-D-Ribose 5-phosphate + H+  (cytosol)
   Genes: k141_469_6

10. Tagatose-6-phosphate kinase (T6PK)
   ATP + D-Tagatose 6-phosphate → ADP + D-Tagatose 1,6-biphosphate + H+  (cytosol)
   Genes: k141_230_1 and k141_230_2

Genes: k141_710_56, k141_376_112, k141_858_24, k141_1846_2, k141_2629_28, k141_376_48, k141_469_6, k141_230_1, k141_230_2